One subsystem of AGORA2 Salmonella enterica subsp enterica serovar Enteritidis str P125109, a genome-scale metabolic model of Salmonella enterica subsp enterica serovar Enteritidis str P125109, version 2.01: 33 reactions and 32 genes.

reaction | equation | compartment | EC | gene rule | PMID
5-deoxyadenosine nuclosidase | 5-Deoxyadenosine + H2O => 5-deoxyribose + Adenine | cytosol | - | - | -
acetylornithine transaminase | N(2)-acetyl-L-ornithine + 2-Oxoglutarate <=> 2-acetamido-5-oxopentanoate + L-glutamate | cytosol | 2.6.1.11 | 550537.3.4171_7.peg | -
glutamate 5-kinase | ATP + L-glutamate => ADP + L-Glutamate 5-phosphate | cytosol | 2.7.2.11 | 550537.3.316.peg | -
Glutamate-5-semialdehyde dehydrogenase, reversible | L-Glutamate 5-phosphate + H+ + NADPH <=> L-Glutamate 5-semialdehyde + NADP+ + phosphate | cytosol | 1.2.1.41 | 550537.3.317.peg | -
ornithine transacetylase | N(2)-acetyl-L-ornithine + L-glutamate <=> N-acetyl-L-glutamate(2-) + Ornithine | cytosol | 2.3.1.35 | 550537.3.4170.peg | -
acetylglutamate kinase | N-acetyl-L-glutamate(2-) + ATP => N-acetyl-L-gamma-glutamyl phosphate(3-) + ADP | cytosol | 2.7.2.8 | SEN_RS20380 | -
Adenosylmethionine Decarboxylase | S-Adenosyl-L-methionine + H+ => S-Adenosylmethioninamine + CO2 | cytosol | 4.1.1.50 | SEN_RS00860 | -
allophanate hydrolase | Allophanate + H2O + 3 H+ => 2 CO2 + 2 Ammonium | cytosol | 3.5.1.54 | SEN_RS03480 and SEN_RS03485 | -
amidase | 4-Guanidinobutanamide + H2O => 4-Guanidinobutanoate + Ammonium | cytosol | 3.5.1.4 | SEN_RS03065 or SEN_RS01495 | -
amidase | H2O + 2-Phenylacetamide => Ammonium + phenylacetate | cytosol | 3.5.1.4 | SEN_RS01495 or SEN_RS03065 | -
amidase | Acetamide + H2O => Acetate + Ammonium | cytosol | 3.5.1.4 | SEN_RS03065 or SEN_RS01495 | -
amidase | Acrylamide + H2O => acrylate + Ammonium | cytosol | 3.5.1.4 | SEN_RS03065 or SEN_RS01495 | -
Arginine deiminase | L-arginine + H2O => L-citrulline + Ammonium | cytosol | 3.5.3.6 | SEN_RS21935 | -
arginine decarboxylase | L-arginine + H+ => agmatinium(2+) + CO2 | cytosol | 4.1.1.19 | SEN_RS21175 or SEN_RS15245 | -
agmatinase | agmatinium(2+) + H2O => Putrescine + Urea | cytosol | 3.5.3.11 | SEN_RS15200 | -
Putrescine Transaminase | 2-Oxoglutarate + Putrescine => 4-Aminobutanal + L-glutamate | cytosol | 2.6.1.29 | SEN_RS15915 | -
Arginine succinyltransferase | L-arginine + Succinyl-CoA => CoA + H+ + N2-Succinyl-L-arginine | cytosol | 2.3.1.109 | SEN_RS09020 | -
Succinylarginine dihydrolase | 2 H2O + 2 H+ + N2-Succinyl-L-arginine => CO2 + 2 Ammonium + N2-Succinyl-L-ornithine | cytosol | 2.6.1.69 | SEN_RS09010 | -
Succinylornithine transaminase | 2-Oxoglutarate + N2-Succinyl-L-ornithine => L-glutamate + N2-Succinyl-L-glutamate 5-semialdehyde | cytosol | 2.6.1.81 | SEN_RS09025 | -
Succinylglutamic semialdehyde dehydrogenase | H2O + NAD+ + N2-Succinyl-L-glutamate 5-semialdehyde => 2 H+ + NADH + N2-Succinyl-L-glutamate | cytosol | 1.2.1.71 | SEN_RS09015 | -
Succinylglutamate desuccinylase | H2O + N2-Succinyl-L-glutamate => L-glutamate + Succinate | cytosol | 3.5.1.96 | SEN_RS09005 | -
Carbamate kinase | ATP + CO2 + Ammonium <=> ADP + Carbamoyl phosphate + 2 H+ | cytosol | 2.7.2.2 | SEN_RS02615 or SEN_RS21930 | -
L-Erythro-4-Hydroxyglutamate:2-Oxoglutarate Aminotransferase | 2-Oxoglutarate + erythro-4-hydroxy-L-glutamate(1-) => 4-hydroxy-2-oxoglutarate(2-) + L-glutamate | cytosol | 2.6.1.1 | SEN_RS20290 or SEN_RS04670 | -
2-dehydro-3-deoxy-phosphogluconate aldolase | 4-hydroxy-2-oxoglutarate(2-) <=> glyoxylate + Pyruvate | cytosol | 4.1.2.14 | (SEN_RS21835 or SEN_RS18645 or SEN_RS05810) and SEN_RS05810 | -
methylthioadenosine nucleosidase | 5-Methylthioadenosine + H2O => 5-Methylthio-D-ribose + Adenine | cytosol | 3.2.2.16 | SEN_RS01070 and SEN_RS01070 | -
L-ProlineNADP+ 5-oxidoreductase | NADP+ + L-proline <=> 1-Pyrroline-5-carboxylate + 2 H+ + NADPH | cytosol | 1.5.1.2 | SEN_RS01890 | -
L-ProlineNAD+ 5-Oxidoreductase | NAD+ + L-proline => 1-Pyrroline-5-carboxylate + 2 H+ + NADH | cytosol | 1.5.1.2, 1.5.99.8 | SEN_RS01890 | -
Proline Dehydrogenase | FAD + L-proline => 1-Pyrroline-5-carboxylate + FADH2 + H+ | cytosol | 1.5.-.-, 1.5.99.8 | SEN_RS05100 | -
Proline dehydrogenase (trans-4-Hydroxy-L-proline) | trans-4-hydroxy-L-proline + FAD <=> L-1-Pyrroline-3-hydroxy-5-carboxylate + FADH2 + H+ | cytosol | 1.5.99.8 | SEN_RS05100 | -
Glutathionylspermidine amidase | Glutathionylspermidine + H2O => Reduced glutathione + Spermidine | cytosol | 3.5.1.78 | SEN_RS15510 | -
Glutathionylspermidine synthetase | ATP + Reduced glutathione + Spermidine => ADP + Glutathionylspermidine + H+ + phosphate | cytosol | 6.3.1.8 | SEN_RS15510 | -
Spermidine acetyltransferase | Acetyl-CoA + Spermidine => N(1)-acetylspermidinium(2+) + CoA + H+ | cytosol | 2.3.1.57 | SEN_RS08030 | -
Spermidine acetyltransferase (N8) | Acetyl-CoA + Spermidine => CoA + H+ + N(8)-acetylspermidinium(2+) | cytosol | 2.3.1.57, 2.6.1.29 | SEN_RS08030 | -

Genes: SEN_RS20380, 550537.3.4171_7.peg, SEN_RS00860, SEN_RS15200, SEN_RS03480, SEN_RS03485, SEN_RS03065, SEN_RS01495, SEN_RS21935, SEN_RS21175, SEN_RS15245, SEN_RS09020, SEN_RS02615, SEN_RS21930, SEN_RS21835, SEN_RS18645, SEN_RS05810, SEN_RS20290, SEN_RS04670, 550537.3.317.peg, 550537.3.316.peg, SEN_RS15510, SEN_RS01070, 550537.3.4170.peg, SEN_RS01890, SEN_RS05100, SEN_RS15915, SEN_RS09010, SEN_RS09005, SEN_RS09015, SEN_RS09025, SEN_RS08030

Subsystem: Arginine and proline metabolism